Protein assembly in Homo sapiens
Subsystem of blankName (saracardoso/Metabolic_Models), a genome-scale metabolic model of Homo sapiens. It holds 24 reactions and 13 genes.

1. MAR05151
   1827 ATP + 13 glycyl-tRNA(gly) + 1828 H2O + 63 L-alanyl-tRNA(ala) + 27 L-arginyl-tRNA(arg) + 17 L-asparaginyl-tRNA(asn) + 36 L-aspartyl-tRNA(asp) + 35 L-cysteinyl-tRNA(cys) + 20 L-glutaminyl-tRNA(gln) + 62 L-glutamyl-tRNA(glu) + 16 L-histidyl-tRNA(his) + 9 L-isoleucyl-tRNA(ile) + 64 L-leucyl-tRNA(leu) + 60 L-lysyl-tRNA(lys) + 7 L-methionyl-tRNA(met) + 35 L-phenylalanyl-tRNA(phe) + 24 L-prolyl-tRNA(pro) + 28 L-seryl-tRNA(ser) + 29 L-threonyl-tRNA(thr) + 2 L-tryptophanyl-tRNA(trp) + 19 L-tyrosyl-tRNA(tyr) + 43 L-valyl-tRNA(val) => 1827 ADP + albumin + 2425 H+ + 1827 Pi + 63 tRNA(ala) + 27 tRNA(arg) + 17 tRNA(asn) + 36 tRNA(asp) + 35 tRNA(cys) + 20 tRNA(gln) + 62 tRNA(glu) + 13 tRNA(gly) + 16 tRNA(his) + 9 tRNA(ile) + 64 tRNA(leu) + 60 tRNA(lys) + 7 tRNA(met) + 35 tRNA(phe) + 24 tRNA(pro) + 28 tRNA(ser) + 29 tRNA(thr) + 2 tRNA(trp) + 19 tRNA(tyr) + 43 tRNA(val)  (cytosol)
   Genes: ALB Closed in the default model.

2. MAR05152
   1269 ATP + 16 glycyl-tRNA(gly) + 1270 H2O + 34 L-alanyl-tRNA(ala) + 16 L-arginyl-tRNA(arg) + 19 L-asparaginyl-tRNA(asn) + 25 L-aspartyl-tRNA(asp) + 3 L-cysteinyl-tRNA(cys) + 17 L-glutaminyl-tRNA(gln) + 29 L-glutamyl-tRNA(glu) + 9 L-histidyl-tRNA(his) + 20 L-isoleucyl-tRNA(ile) + 59 L-leucyl-tRNA(leu) + 26 L-lysyl-tRNA(lys) + 14 L-methionyl-tRNA(met) + 25 L-phenylalanyl-tRNA(phe) + 16 L-prolyl-tRNA(pro) + 30 L-seryl-tRNA(ser) + 29 L-threonyl-tRNA(thr) + 3 L-tryptophanyl-tRNA(trp) + 9 L-tyrosyl-tRNA(tyr) + 24 L-valyl-tRNA(val) => 1269 ADP + antichymotrypsin + 1680 H+ + 1269 Pi + 34 tRNA(ala) + 16 tRNA(arg) + 19 tRNA(asn) + 25 tRNA(asp) + 3 tRNA(cys) + 17 tRNA(gln) + 29 tRNA(glu) + 16 tRNA(gly) + 9 tRNA(his) + 20 tRNA(ile) + 59 tRNA(leu) + 26 tRNA(lys) + 14 tRNA(met) + 25 tRNA(phe) + 16 tRNA(pro) + 30 tRNA(ser) + 29 tRNA(thr) + 3 tRNA(trp) + 9 tRNA(tyr) + 24 tRNA(val)  (cytosol)
   Genes: SERPINA3 Closed in the default model.

3. MAR05153
   1254 ATP + 24 glycyl-tRNA(gly) + 1255 H2O + 26 L-alanyl-tRNA(ala) + 7 L-arginyl-tRNA(arg) + 19 L-asparaginyl-tRNA(asn) + 24 L-aspartyl-tRNA(asp) + 3 L-cysteinyl-tRNA(cys) + 18 L-glutaminyl-tRNA(gln) + 32 L-glutamyl-tRNA(glu) + 13 L-histidyl-tRNA(his) + 20 L-isoleucyl-tRNA(ile) + 51 L-leucyl-tRNA(leu) + 34 L-lysyl-tRNA(lys) + 10 L-methionyl-tRNA(met) + 27 L-phenylalanyl-tRNA(phe) + 19 L-prolyl-tRNA(pro) + 25 L-seryl-tRNA(ser) + 30 L-threonyl-tRNA(thr) + 3 L-tryptophanyl-tRNA(trp) + 6 L-tyrosyl-tRNA(tyr) + 27 L-valyl-tRNA(val) => 1254 ADP + antitrypsin + 1657 H+ + 1254 Pi + 26 tRNA(ala) + 7 tRNA(arg) + 19 tRNA(asn) + 24 tRNA(asp) + 3 tRNA(cys) + 18 tRNA(gln) + 32 tRNA(glu) + 24 tRNA(gly) + 13 tRNA(his) + 20 tRNA(ile) + 51 tRNA(leu) + 34 tRNA(lys) + 10 tRNA(met) + 27 tRNA(phe) + 19 tRNA(pro) + 25 tRNA(ser) + 30 tRNA(thr) + 3 tRNA(trp) + 6 tRNA(tyr) + 27 tRNA(val)  (cytosol)
   Genes: SERPINA1 Closed in the default model.

4. MAR05154
   13683 ATP + 207 glycyl-tRNA(gly) + 13684 H2O + 275 L-alanyl-tRNA(ala) + 150 L-arginyl-tRNA(arg) + 247 L-asparaginyl-tRNA(asn) + 233 L-aspartyl-tRNA(asp) + 25 L-cysteinyl-tRNA(cys) + 230 L-glutaminyl-tRNA(gln) + 298 L-glutamyl-tRNA(glu) + 115 L-histidyl-tRNA(his) + 285 L-isoleucyl-tRNA(ile) + 533 L-leucyl-tRNA(leu) + 357 L-lysyl-tRNA(lys) + 79 L-methionyl-tRNA(met) + 224 L-phenylalanyl-tRNA(phe) + 171 L-prolyl-tRNA(pro) + 392 L-seryl-tRNA(ser) + 300 L-threonyl-tRNA(thr) + 37 L-tryptophanyl-tRNA(trp) + 151 L-tyrosyl-tRNA(tyr) + 252 L-valyl-tRNA(val) => 13683 ADP + apoB100 + 18220 H+ + 13683 Pi + 275 tRNA(ala) + 150 tRNA(arg) + 247 tRNA(asn) + 233 tRNA(asp) + 25 tRNA(cys) + 230 tRNA(gln) + 298 tRNA(glu) + 207 tRNA(gly) + 115 tRNA(his) + 285 tRNA(ile) + 533 tRNA(leu) + 357 tRNA(lys) + 79 tRNA(met) + 224 tRNA(phe) + 171 tRNA(pro) + 392 tRNA(ser) + 300 tRNA(thr) + 37 tRNA(trp) + 151 tRNA(tyr) + 252 tRNA(val)  (cytosol)
   Genes: APOB Closed in the default model.

5. MAR05155
   372 ATP + 6 glycyl-tRNA(gly) + 373 H2O + 11 L-alanyl-tRNA(ala) + 9 L-arginyl-tRNA(arg) + L-asparaginyl-tRNA(asn) + 8 L-aspartyl-tRNA(asp) + 2 L-cysteinyl-tRNA(cys) + 7 L-glutaminyl-tRNA(gln) + 5 L-glutamyl-tRNA(glu) + L-histidyl-tRNA(his) + 4 L-isoleucyl-tRNA(ile) + 20 L-leucyl-tRNA(leu) + 4 L-lysyl-tRNA(lys) + 5 L-methionyl-tRNA(met) + 3 L-phenylalanyl-tRNA(phe) + 9 L-prolyl-tRNA(pro) + 8 L-seryl-tRNA(ser) + 6 L-threonyl-tRNA(thr) + 4 L-tyrosyl-tRNA(tyr) + 11 L-valyl-tRNA(val) => 372 ADP + apo-[ACP] + 496 H+ + 372 Pi + 11 tRNA(ala) + 9 tRNA(arg) + tRNA(asn) + 8 tRNA(asp) + 2 tRNA(cys) + 7 tRNA(gln) + 5 tRNA(glu) + 6 tRNA(gly) + tRNA(his) + 4 tRNA(ile) + 20 tRNA(leu) + 4 tRNA(lys) + 5 tRNA(met) + 3 tRNA(phe) + 9 tRNA(pro) + 8 tRNA(ser) + 6 tRNA(thr) + 4 tRNA(tyr) + 11 tRNA(val)  (cytosol) Closed in the default model.

6. MAR05156
   261 ATP + 3 glycyl-tRNA(gly) + 262 H2O + 3 L-alanyl-tRNA(ala) + L-arginyl-tRNA(arg) + L-asparaginyl-tRNA(asn) + 13 L-aspartyl-tRNA(asp) + L-cysteinyl-tRNA(cys) + 3 L-glutaminyl-tRNA(gln) + 9 L-glutamyl-tRNA(glu) + L-histidyl-tRNA(his) + 8 L-isoleucyl-tRNA(ile) + 10 L-leucyl-tRNA(leu) + 7 L-lysyl-tRNA(lys) + 5 L-methionyl-tRNA(met) + 3 L-phenylalanyl-tRNA(phe) + 5 L-prolyl-tRNA(pro) + 3 L-seryl-tRNA(ser) + L-threonyl-tRNA(thr) + 4 L-tyrosyl-tRNA(tyr) + 6 L-valyl-tRNA(val) => 261 ADP + 334 H+ + mitoApo-[ACP] + 261 Pi + 3 tRNA(ala) + tRNA(arg) + tRNA(asn) + 13 tRNA(asp) + tRNA(cys) + 3 tRNA(gln) + 9 tRNA(glu) + 3 tRNA(gly) + tRNA(his) + 8 tRNA(ile) + 10 tRNA(leu) + 7 tRNA(lys) + 5 tRNA(met) + 3 tRNA(phe) + 5 tRNA(pro) + 3 tRNA(ser) + tRNA(thr) + 4 tRNA(tyr) + 6 tRNA(val)  (cytosol) Closed in the default model.

7. MAR05157
   249 ATP + 3 glycyl-tRNA(gly) + 250 H2O + 5 L-alanyl-tRNA(ala) + 4 L-arginyl-tRNA(arg) + L-asparaginyl-tRNA(asn) + 4 L-aspartyl-tRNA(asp) + 3 L-glutaminyl-tRNA(gln) + 8 L-glutamyl-tRNA(glu) + 4 L-isoleucyl-tRNA(ile) + 12 L-leucyl-tRNA(leu) + 9 L-lysyl-tRNA(lys) + 2 L-methionyl-tRNA(met) + 4 L-phenylalanyl-tRNA(phe) + 4 L-prolyl-tRNA(pro) + 9 L-seryl-tRNA(ser) + 3 L-threonyl-tRNA(thr) + L-tryptophanyl-tRNA(trp) + 7 L-valyl-tRNA(val) => 249 ADP + apoC1 + 333 H+ + 249 Pi + 5 tRNA(ala) + 4 tRNA(arg) + tRNA(asn) + 4 tRNA(asp) + 3 tRNA(gln) + 8 tRNA(glu) + 3 tRNA(gly) + 4 tRNA(ile) + 12 tRNA(leu) + 9 tRNA(lys) + 2 tRNA(met) + 4 tRNA(phe) + 4 tRNA(pro) + 9 tRNA(ser) + 3 tRNA(thr) + tRNA(trp) + 7 tRNA(val)  (cytosol)
   Genes: APOC1 Closed in the default model.

8. MAR05158
   303 ATP + 5 glycyl-tRNA(gly) + 304 H2O + 7 L-alanyl-tRNA(ala) + 2 L-arginyl-tRNA(arg) + L-asparaginyl-tRNA(asn) + 4 L-aspartyl-tRNA(asp) + 8 L-glutaminyl-tRNA(gln) + 8 L-glutamyl-tRNA(glu) + L-isoleucyl-tRNA(ile) + 15 L-leucyl-tRNA(leu) + 6 L-lysyl-tRNA(lys) + 3 L-methionyl-tRNA(met) + 4 L-phenylalanyl-tRNA(phe) + 5 L-prolyl-tRNA(pro) + 9 L-seryl-tRNA(ser) + 10 L-threonyl-tRNA(thr) + L-tryptophanyl-tRNA(trp) + 5 L-tyrosyl-tRNA(tyr) + 7 L-valyl-tRNA(val) => 303 ADP + apoC2 + 400 H+ + 303 Pi + 7 tRNA(ala) + 2 tRNA(arg) + tRNA(asn) + 4 tRNA(asp) + 8 tRNA(gln) + 8 tRNA(glu) + 5 tRNA(gly) + tRNA(ile) + 15 tRNA(leu) + 6 tRNA(lys) + 3 tRNA(met) + 4 tRNA(phe) + 5 tRNA(pro) + 9 tRNA(ser) + 10 tRNA(thr) + tRNA(trp) + 5 tRNA(tyr) + 7 tRNA(val)  (cytosol)
   Genes: APOC2 Closed in the default model.

9. MAR05159
   297 ATP + 3 glycyl-tRNA(gly) + 298 H2O + 15 L-alanyl-tRNA(ala) + 4 L-arginyl-tRNA(arg) + 7 L-aspartyl-tRNA(asp) + 6 L-glutaminyl-tRNA(gln) + 5 L-glutamyl-tRNA(glu) + L-histidyl-tRNA(his) + 11 L-leucyl-tRNA(leu) + 6 L-lysyl-tRNA(lys) + 3 L-methionyl-tRNA(met) + 4 L-phenylalanyl-tRNA(phe) + 3 L-prolyl-tRNA(pro) + 12 L-seryl-tRNA(ser) + 5 L-threonyl-tRNA(thr) + 3 L-tryptophanyl-tRNA(trp) + 2 L-tyrosyl-tRNA(tyr) + 9 L-valyl-tRNA(val) => 297 ADP + apoC3 + 394 H+ + 297 Pi + 15 tRNA(ala) + 4 tRNA(arg) + 7 tRNA(asp) + 6 tRNA(gln) + 5 tRNA(glu) + 3 tRNA(gly) + tRNA(his) + 11 tRNA(leu) + 6 tRNA(lys) + 3 tRNA(met) + 4 tRNA(phe) + 3 tRNA(pro) + 12 tRNA(ser) + 5 tRNA(thr) + 3 tRNA(trp) + 2 tRNA(tyr) + 9 tRNA(val)  (cytosol)
   Genes: APOC3 Closed in the default model.

10. MAR05160
   8022 ATP + 262 glycyl-tRNA(gly) + 8023 H2O + 134 L-alanyl-tRNA(ala) + 134 L-arginyl-tRNA(arg) + 138 L-asparaginyl-tRNA(asn) + 176 L-aspartyl-tRNA(asp) + 48 L-cysteinyl-tRNA(cys) + 110 L-glutaminyl-tRNA(gln) + 186 L-glutamyl-tRNA(glu) + 62 L-histidyl-tRNA(his) + 104 L-isoleucyl-tRNA(ile) + 166 L-leucyl-tRNA(leu) + 154 L-lysyl-tRNA(lys) + 48 L-methionyl-tRNA(met) + 98 L-phenylalanyl-tRNA(phe) + 114 L-prolyl-tRNA(pro) + 278 L-seryl-tRNA(ser) + 182 L-threonyl-tRNA(thr) + 60 L-tryptophanyl-tRNA(trp) + 98 L-tyrosyl-tRNA(tyr) + 122 L-valyl-tRNA(val) => 8022 ADP + fibrinogen + 10622 H+ + 8022 Pi + 134 tRNA(ala) + 134 tRNA(arg) + 138 tRNA(asn) + 176 tRNA(asp) + 48 tRNA(cys) + 110 tRNA(gln) + 186 tRNA(glu) + 262 tRNA(gly) + 62 tRNA(his) + 104 tRNA(ile) + 166 tRNA(leu) + 154 tRNA(lys) + 48 tRNA(met) + 98 tRNA(phe) + 114 tRNA(pro) + 278 tRNA(ser) + 182 tRNA(thr) + 60 tRNA(trp) + 98 tRNA(tyr) + 122 tRNA(val)  (cytosol)
   Genes: FGA Closed in the default model.

11. MAR05161
   1218 ATP + 31 glycyl-tRNA(gly) + 1219 H2O + 30 L-alanyl-tRNA(ala) + 9 L-arginyl-tRNA(arg) + 21 L-asparaginyl-tRNA(asn) + 25 L-aspartyl-tRNA(asp) + 12 L-cysteinyl-tRNA(cys) + 17 L-glutaminyl-tRNA(gln) + 25 L-glutamyl-tRNA(glu) + 13 L-histidyl-tRNA(his) + 18 L-isoleucyl-tRNA(ile) + 31 L-leucyl-tRNA(leu) + 35 L-lysyl-tRNA(lys) + 5 L-methionyl-tRNA(met) + 8 L-phenylalanyl-tRNA(phe) + 21 L-prolyl-tRNA(pro) + 18 L-seryl-tRNA(ser) + 22 L-threonyl-tRNA(thr) + 8 L-tryptophanyl-tRNA(trp) + 21 L-tyrosyl-tRNA(tyr) + 36 L-valyl-tRNA(val) => 1218 ADP + 1618 H+ + haptoglobin + 1218 Pi + 30 tRNA(ala) + 9 tRNA(arg) + 21 tRNA(asn) + 25 tRNA(asp) + 12 tRNA(cys) + 17 tRNA(gln) + 25 tRNA(glu) + 31 tRNA(gly) + 13 tRNA(his) + 18 tRNA(ile) + 31 tRNA(leu) + 35 tRNA(lys) + 5 tRNA(met) + 8 tRNA(phe) + 21 tRNA(pro) + 18 tRNA(ser) + 22 tRNA(thr) + 8 tRNA(trp) + 21 tRNA(tyr) + 36 tRNA(val)  (cytosol) Closed in the default model.

12. MAR05162
   2430 ATP + 62 glycyl-tRNA(gly) + 2431 H2O + 37 L-alanyl-tRNA(ala) + 42 L-arginyl-tRNA(arg) + 40 L-asparaginyl-tRNA(asn) + 36 L-aspartyl-tRNA(asp) + 48 L-cysteinyl-tRNA(cys) + 31 L-glutaminyl-tRNA(gln) + 56 L-glutamyl-tRNA(glu) + 24 L-histidyl-tRNA(his) + 22 L-isoleucyl-tRNA(ile) + 48 L-leucyl-tRNA(leu) + 49 L-lysyl-tRNA(lys) + 11 L-methionyl-tRNA(met) + 21 L-phenylalanyl-tRNA(phe) + 69 L-prolyl-tRNA(pro) + 56 L-seryl-tRNA(ser) + 61 L-threonyl-tRNA(thr) + 19 L-tryptophanyl-tRNA(trp) + 30 L-tyrosyl-tRNA(tyr) + 48 L-valyl-tRNA(val) => 2430 ADP + 3239 H+ + 2430 Pi + plasminogen + 37 tRNA(ala) + 42 tRNA(arg) + 40 tRNA(asn) + 36 tRNA(asp) + 48 tRNA(cys) + 31 tRNA(gln) + 56 tRNA(glu) + 62 tRNA(gly) + 24 tRNA(his) + 22 tRNA(ile) + 48 tRNA(leu) + 49 tRNA(lys) + 11 tRNA(met) + 21 tRNA(phe) + 69 tRNA(pro) + 56 tRNA(ser) + 61 tRNA(thr) + 19 tRNA(trp) + 30 tRNA(tyr) + 48 tRNA(val)  (cytosol)
   Genes: PLG Closed in the default model.

13. MAR05163
   1866 ATP + 49 glycyl-tRNA(gly) + 1867 H2O + 42 L-alanyl-tRNA(ala) + 44 L-arginyl-tRNA(arg) + 25 L-asparaginyl-tRNA(asn) + 35 L-aspartyl-tRNA(asp) + 26 L-cysteinyl-tRNA(cys) + 26 L-glutaminyl-tRNA(gln) + 51 L-glutamyl-tRNA(glu) + 13 L-histidyl-tRNA(his) + 22 L-isoleucyl-tRNA(ile) + 51 L-leucyl-tRNA(leu) + 29 L-lysyl-tRNA(lys) + 9 L-methionyl-tRNA(met) + 21 L-phenylalanyl-tRNA(phe) + 33 L-prolyl-tRNA(pro) + 38 L-seryl-tRNA(ser) + 36 L-threonyl-tRNA(thr) + 14 L-tryptophanyl-tRNA(trp) + 21 L-tyrosyl-tRNA(tyr) + 37 L-valyl-tRNA(val) => 1866 ADP + 2475 H+ + 1866 Pi + prothrombin + 42 tRNA(ala) + 44 tRNA(arg) + 25 tRNA(asn) + 35 tRNA(asp) + 26 tRNA(cys) + 26 tRNA(gln) + 51 tRNA(glu) + 49 tRNA(gly) + 13 tRNA(his) + 22 tRNA(ile) + 51 tRNA(leu) + 29 tRNA(lys) + 9 tRNA(met) + 21 tRNA(phe) + 33 tRNA(pro) + 38 tRNA(ser) + 36 tRNA(thr) + 14 tRNA(trp) + 21 tRNA(tyr) + 37 tRNA(val)  (cytosol)
   Genes: F2 Closed in the default model.

14. MAR05164
   2094 ATP + 52 glycyl-tRNA(gly) + 2095 H2O + 61 L-alanyl-tRNA(ala) + 27 L-arginyl-tRNA(arg) + 34 L-asparaginyl-tRNA(asn) + 45 L-aspartyl-tRNA(asp) + 40 L-cysteinyl-tRNA(cys) + 17 L-glutaminyl-tRNA(gln) + 42 L-glutamyl-tRNA(glu) + 19 L-histidyl-tRNA(his) + 15 L-isoleucyl-tRNA(ile) + 65 L-leucyl-tRNA(leu) + 58 L-lysyl-tRNA(lys) + 10 L-methionyl-tRNA(met) + 28 L-phenylalanyl-tRNA(phe) + 32 L-prolyl-tRNA(pro) + 41 L-seryl-tRNA(ser) + 30 L-threonyl-tRNA(thr) + 8 L-tryptophanyl-tRNA(trp) + 26 L-tyrosyl-tRNA(tyr) + 48 L-valyl-tRNA(val) => MAM00186c + 2094 ADP + 2790 H+ + 2094 Pi + 61 tRNA(ala) + 27 tRNA(arg) + 34 tRNA(asn) + 45 tRNA(asp) + 40 tRNA(cys) + 17 tRNA(gln) + 42 tRNA(glu) + 52 tRNA(gly) + 19 tRNA(his) + 15 tRNA(ile) + 65 tRNA(leu) + 58 tRNA(lys) + 10 tRNA(met) + 28 tRNA(phe) + 32 tRNA(pro) + 41 tRNA(ser) + 30 tRNA(thr) + 8 tRNA(trp) + 26 tRNA(tyr) + 48 tRNA(val)  (cytosol)
   Genes: TFRC Closed in the default model.

15. MAR05165
   951 ATP + 18 glycyl-tRNA(gly) + 952 H2O + 39 L-alanyl-tRNA(ala) + 34 L-arginyl-tRNA(arg) + L-asparaginyl-tRNA(asn) + 11 L-aspartyl-tRNA(asp) + 2 L-cysteinyl-tRNA(cys) + 32 L-glutaminyl-tRNA(gln) + 40 L-glutamyl-tRNA(glu) + 2 L-histidyl-tRNA(his) + 2 L-isoleucyl-tRNA(ile) + 41 L-leucyl-tRNA(leu) + 13 L-lysyl-tRNA(lys) + 8 L-methionyl-tRNA(met) + 4 L-phenylalanyl-tRNA(phe) + 8 L-prolyl-tRNA(pro) + 14 L-seryl-tRNA(ser) + 12 L-threonyl-tRNA(thr) + 8 L-tryptophanyl-tRNA(trp) + 4 L-tyrosyl-tRNA(tyr) + 24 L-valyl-tRNA(val) => 951 ADP + apoE + 1264 H+ + 951 Pi + 39 tRNA(ala) + 34 tRNA(arg) + tRNA(asn) + 11 tRNA(asp) + 2 tRNA(cys) + 32 tRNA(gln) + 40 tRNA(glu) + 18 tRNA(gly) + 2 tRNA(his) + 2 tRNA(ile) + 41 tRNA(leu) + 13 tRNA(lys) + 8 tRNA(met) + 4 tRNA(phe) + 8 tRNA(pro) + 14 tRNA(ser) + 12 tRNA(thr) + 8 tRNA(trp) + 4 tRNA(tyr) + 24 tRNA(val)  (cytosol)
   Genes: APOE

16. MAR05166, EC 3.4.24.19
   801 ATP + 11 glycyl-tRNA(gly) + 802 H2O + 23 L-alanyl-tRNA(ala) + 17 L-arginyl-tRNA(arg) + 5 L-asparaginyl-tRNA(asn) + 16 L-aspartyl-tRNA(asp) + 19 L-glutaminyl-tRNA(gln) + 30 L-glutamyl-tRNA(glu) + 6 L-histidyl-tRNA(his) + 41 L-leucyl-tRNA(leu) + 22 L-lysyl-tRNA(lys) + 4 L-methionyl-tRNA(met) + 8 L-phenylalanyl-tRNA(phe) + 10 L-prolyl-tRNA(pro) + 16 L-seryl-tRNA(ser) + 12 L-threonyl-tRNA(thr) + 5 L-tryptophanyl-tRNA(trp) + 7 L-tyrosyl-tRNA(tyr) + 15 L-valyl-tRNA(val) => 801 ADP + apoA1 + 1061 H+ + 801 Pi + 23 tRNA(ala) + 17 tRNA(arg) + 5 tRNA(asn) + 16 tRNA(asp) + 19 tRNA(gln) + 30 tRNA(glu) + 11 tRNA(gly) + 6 tRNA(his) + 41 tRNA(leu) + 22 tRNA(lys) + 4 tRNA(met) + 8 tRNA(phe) + 10 tRNA(pro) + 16 tRNA(ser) + 12 tRNA(thr) + 5 tRNA(trp) + 7 tRNA(tyr) + 15 tRNA(val)  (cytosol)
   Genes: BMP1 Closed in the default model.

17. MAR05167
   315 ATP + 5 glycyl-tRNA(gly) + 316 H2O + 8 L-alanyl-tRNA(ala) + 3 L-asparaginyl-tRNA(asn) + 7 L-aspartyl-tRNA(asp) + 5 L-cysteinyl-tRNA(cys) + 5 L-glutaminyl-tRNA(gln) + 10 L-glutamyl-tRNA(glu) + L-histidyl-tRNA(his) + 4 L-isoleucyl-tRNA(ile) + 6 L-leucyl-tRNA(leu) + 12 L-lysyl-tRNA(lys) + 3 L-methionyl-tRNA(met) + 9 L-phenylalanyl-tRNA(phe) + 3 L-prolyl-tRNA(pro) + 7 L-seryl-tRNA(ser) + 4 L-threonyl-tRNA(thr) + L-tryptophanyl-tRNA(trp) + L-tyrosyl-tRNA(tyr) + 11 L-valyl-tRNA(val) => 315 ADP + 415 H+ + 315 Pi + thioredoxin + 8 tRNA(ala) + 3 tRNA(asn) + 7 tRNA(asp) + 5 tRNA(cys) + 5 tRNA(gln) + 10 tRNA(glu) + 5 tRNA(gly) + tRNA(his) + 4 tRNA(ile) + 6 tRNA(leu) + 12 tRNA(lys) + 3 tRNA(met) + 9 tRNA(phe) + 3 tRNA(pro) + 7 tRNA(ser) + 4 tRNA(thr) + tRNA(trp) + tRNA(tyr) + 11 tRNA(val)  (cytosol)
   Evidence: PMID 14702039, 15164053, 16097034, 1874447, 1998498, 2176490, 2785919, 3170595 Closed in the default model.

18. MAR05168
   498 ATP + 10 glycyl-tRNA(gly) + 499 H2O + 11 L-alanyl-tRNA(ala) + 9 L-arginyl-tRNA(arg) + 4 L-asparaginyl-tRNA(asn) + 12 L-aspartyl-tRNA(asp) + 3 L-cysteinyl-tRNA(cys) + 10 L-glutaminyl-tRNA(gln) + 6 L-glutamyl-tRNA(glu) + 3 L-histidyl-tRNA(his) + 9 L-isoleucyl-tRNA(ile) + 15 L-leucyl-tRNA(leu) + 11 L-lysyl-tRNA(lys) + 4 L-methionyl-tRNA(met) + 6 L-phenylalanyl-tRNA(phe) + 12 L-prolyl-tRNA(pro) + 8 L-seryl-tRNA(ser) + 12 L-threonyl-tRNA(thr) + 2 L-tryptophanyl-tRNA(trp) + 2 L-tyrosyl-tRNA(tyr) + 17 L-valyl-tRNA(val) => 498 ADP + 666 H+ + mitothioredoxin + 498 Pi + 11 tRNA(ala) + 9 tRNA(arg) + 4 tRNA(asn) + 12 tRNA(asp) + 3 tRNA(cys) + 10 tRNA(gln) + 6 tRNA(glu) + 10 tRNA(gly) + 3 tRNA(his) + 9 tRNA(ile) + 15 tRNA(leu) + 11 tRNA(lys) + 4 tRNA(met) + 6 tRNA(phe) + 12 tRNA(pro) + 8 tRNA(ser) + 12 tRNA(thr) + 2 tRNA(trp) + 2 tRNA(tyr) + 17 tRNA(val)  (cytosol)
   Evidence: PMID 10591208, 12032145, 12080052, 15461802, 15489334, 16195549 Closed in the default model.

19. MAR05169
   855 ATP + 21 glycyl-tRNA(gly) + 856 H2O + 21 L-alanyl-tRNA(ala) + 20 L-arginyl-tRNA(arg) + 11 L-asparaginyl-tRNA(asn) + 10 L-aspartyl-tRNA(asp) + 5 L-cysteinyl-tRNA(cys) + 17 L-glutaminyl-tRNA(gln) + 22 L-glutamyl-tRNA(glu) + 6 L-histidyl-tRNA(his) + 10 L-isoleucyl-tRNA(ile) + 31 L-leucyl-tRNA(leu) + 19 L-lysyl-tRNA(lys) + 12 L-methionyl-tRNA(met) + 6 L-phenylalanyl-tRNA(phe) + 12 L-prolyl-tRNA(pro) + 20 L-seryl-tRNA(ser) + 12 L-threonyl-tRNA(thr) + 5 L-tryptophanyl-tRNA(trp) + 4 L-tyrosyl-tRNA(tyr) + 21 L-valyl-tRNA(val) => 855 ADP + 1147 H+ + 855 Pi + STAR + 21 tRNA(ala) + 20 tRNA(arg) + 11 tRNA(asn) + 10 tRNA(asp) + 5 tRNA(cys) + 17 tRNA(gln) + 22 tRNA(glu) + 21 tRNA(gly) + 6 tRNA(his) + 10 tRNA(ile) + 31 tRNA(leu) + 19 tRNA(lys) + 12 tRNA(met) + 6 tRNA(phe) + 12 tRNA(pro) + 20 tRNA(ser) + 12 tRNA(thr) + 5 tRNA(trp) + 4 tRNA(tyr) + 21 tRNA(val)  (cytosol) Closed in the default model.

20. MAR05170
   579 ATP + 13 glycyl-tRNA(gly) + 580 H2O + 10 L-alanyl-tRNA(ala) + 4 L-arginyl-tRNA(arg) + 3 L-asparaginyl-tRNA(asn) + 9 L-aspartyl-tRNA(asp) + 8 L-cysteinyl-tRNA(cys) + 4 L-glutaminyl-tRNA(gln) + 11 L-glutamyl-tRNA(glu) + 3 L-histidyl-tRNA(his) + 12 L-isoleucyl-tRNA(ile) + 28 L-leucyl-tRNA(leu) + 11 L-lysyl-tRNA(lys) + 4 L-methionyl-tRNA(met) + 5 L-phenylalanyl-tRNA(phe) + 19 L-prolyl-tRNA(pro) + 20 L-seryl-tRNA(ser) + 10 L-threonyl-tRNA(thr) + 3 L-tryptophanyl-tRNA(trp) + 4 L-tyrosyl-tRNA(tyr) + 12 L-valyl-tRNA(val) => 579 ADP + GM2A + 767 H+ + 579 Pi + 10 tRNA(ala) + 4 tRNA(arg) + 3 tRNA(asn) + 9 tRNA(asp) + 8 tRNA(cys) + 4 tRNA(gln) + 11 tRNA(glu) + 13 tRNA(gly) + 3 tRNA(his) + 12 tRNA(ile) + 28 tRNA(leu) + 11 tRNA(lys) + 4 tRNA(met) + 5 tRNA(phe) + 19 tRNA(pro) + 20 tRNA(ser) + 10 tRNA(thr) + 3 tRNA(trp) + 4 tRNA(tyr) + 12 tRNA(val)  (cytosol) Closed in the default model.

21. MAR05171
   975 ATP + 28 glycyl-tRNA(gly) + 976 H2O + 38 L-alanyl-tRNA(ala) + 23 L-arginyl-tRNA(arg) + 5 L-asparaginyl-tRNA(asn) + 14 L-aspartyl-tRNA(asp) + 6 L-cysteinyl-tRNA(cys) + 7 L-glutaminyl-tRNA(gln) + 15 L-glutamyl-tRNA(glu) + 10 L-histidyl-tRNA(his) + 6 L-isoleucyl-tRNA(ile) + 37 L-leucyl-tRNA(leu) + 14 L-lysyl-tRNA(lys) + 14 L-methionyl-tRNA(met) + 10 L-phenylalanyl-tRNA(phe) + 26 L-prolyl-tRNA(pro) + 25 L-seryl-tRNA(ser) + 10 L-threonyl-tRNA(thr) + 3 L-tryptophanyl-tRNA(trp) + 14 L-tyrosyl-tRNA(tyr) + 20 L-valyl-tRNA(val) => 975 ADP + apocytochrome-C + 1308 H+ + 975 Pi + 38 tRNA(ala) + 23 tRNA(arg) + 5 tRNA(asn) + 14 tRNA(asp) + 6 tRNA(cys) + 7 tRNA(gln) + 15 tRNA(glu) + 28 tRNA(gly) + 10 tRNA(his) + 6 tRNA(ile) + 37 tRNA(leu) + 14 tRNA(lys) + 14 tRNA(met) + 10 tRNA(phe) + 26 tRNA(pro) + 25 tRNA(ser) + 10 tRNA(thr) + 3 tRNA(trp) + 14 tRNA(tyr) + 20 tRNA(val)  (cytosol) Closed in the default model.

22. MAR05172
   1050 ATP + 18 glycyl-tRNA(gly) + 1051 H2O + 22 L-alanyl-tRNA(ala) + 12 L-arginyl-tRNA(arg) + 12 L-asparaginyl-tRNA(asn) + 26 L-aspartyl-tRNA(asp) + 6 L-cysteinyl-tRNA(cys) + 14 L-glutaminyl-tRNA(gln) + 15 L-glutamyl-tRNA(glu) + 9 L-histidyl-tRNA(his) + 12 L-isoleucyl-tRNA(ile) + 39 L-leucyl-tRNA(leu) + 18 L-lysyl-tRNA(lys) + 8 L-methionyl-tRNA(met) + 20 L-phenylalanyl-tRNA(phe) + 15 L-prolyl-tRNA(pro) + 31 L-seryl-tRNA(ser) + 25 L-threonyl-tRNA(thr) + 7 L-tryptophanyl-tRNA(trp) + 13 L-tyrosyl-tRNA(tyr) + 28 L-valyl-tRNA(val) => 1050 ADP + glycogenin + 1389 H+ + 1050 Pi + 22 tRNA(ala) + 12 tRNA(arg) + 12 tRNA(asn) + 26 tRNA(asp) + 6 tRNA(cys) + 14 tRNA(gln) + 15 tRNA(glu) + 18 tRNA(gly) + 9 tRNA(his) + 12 tRNA(ile) + 39 tRNA(leu) + 18 tRNA(lys) + 8 tRNA(met) + 20 tRNA(phe) + 15 tRNA(pro) + 31 tRNA(ser) + 25 tRNA(thr) + 7 tRNA(trp) + 13 tRNA(tyr) + 28 tRNA(val)  (cytosol)
   Evidence: PMID 10395894, 10721716, 15489334, 8602861, 8661012 Closed in the default model.

23. MAR05174
   1425 ATP + 32 glycyl-tRNA(gly) + 1426 H2O + 34 L-alanyl-tRNA(ala) + 22 L-arginyl-tRNA(arg) + 20 L-asparaginyl-tRNA(asn) + 22 L-aspartyl-tRNA(asp) + 10 L-cysteinyl-tRNA(cys) + 13 L-glutaminyl-tRNA(gln) + 31 L-glutamyl-tRNA(glu) + 16 L-histidyl-tRNA(his) + 25 L-isoleucyl-tRNA(ile) + 38 L-leucyl-tRNA(leu) + 35 L-lysyl-tRNA(lys) + 7 L-methionyl-tRNA(met) + 21 L-phenylalanyl-tRNA(phe) + 20 L-prolyl-tRNA(pro) + 43 L-seryl-tRNA(ser) + 25 L-threonyl-tRNA(thr) + 9 L-tryptophanyl-tRNA(trp) + 17 L-tyrosyl-tRNA(tyr) + 35 L-valyl-tRNA(val) => 1425 ADP + 1904 H+ + LPL + 1425 Pi + 34 tRNA(ala) + 22 tRNA(arg) + 20 tRNA(asn) + 22 tRNA(asp) + 10 tRNA(cys) + 13 tRNA(gln) + 31 tRNA(glu) + 32 tRNA(gly) + 16 tRNA(his) + 25 tRNA(ile) + 38 tRNA(leu) + 35 tRNA(lys) + 7 tRNA(met) + 21 tRNA(phe) + 20 tRNA(pro) + 43 tRNA(ser) + 25 tRNA(thr) + 9 tRNA(trp) + 17 tRNA(tyr) + 35 tRNA(val)  (cytosol) Closed in the default model.

24. PROTEIN_BS
   0.6 alanine + 0.377 arginine + 0.2881 asparagine + 0.359 aspartate + 0.145 cysteine + 0.386 glutamate + 0.322 glutamine + 0.538 glycine + 0.143 histidine + 0.324 isoleucine + 0.564 leucine + 0.57 lysine + 0.138 methionine + 0.219 phenylalanine + 0.313 proline + 0.43 serine + 0.386 threonine + 0.044 tryptophan + 0.182 tyrosine + 0.416 valine => [protein]  (cytosol) Closed in the default model.